Lactobacillus acidipiscis DSM 15836 (Tjmoutinho/Lactobacillus): Inositol phosphate metabolism
Organism: Ligilactobacillus acidipiscis DSM 15836
3 reactions and 2 genes.
The model file names no subsystems; reactions are grouped by the subsystem or pathway that their identifiers have in BiGG, VMH, KEGG or MetaCyc, so a group may be only a fragment of its pathway.

1. 1D-myo-Inositol 1-phosphate phosphohydrolase (rxn00881_c), EC 3.1.3.25
   H2O + Inositol 1-phosphate -> Phosphate + L-Inositol  (cytosol)
   Genes: 1423716_._3_._peg_._645

2. ATP:1D-myo-inositol-1,3,4,6-tetrakisphosphate 5-phosphotransferase (rxn02489_c), EC 2.7.1.140
   ATP + Inositol 1,3,4,6-tetrakisphosphate <-> ADP + Inositol 1,3,4,5,6-pentakisphosphate  (cytosol)
   Genes: 1423716_._3_._peg_._1682

3. 1D-myo-Inositol 4-phosphate phosphohydrolase (rxn00882_c), EC 3.1.3.25
   H2O + Inositol 4-phosphate -> Phosphate + L-Inositol  (cytosol)
   Genes: 1423716_._3_._peg_._645